iJO1366 (lgerlin/xfas-metabolic-model): Glutamate metabolism
Organism: an organism or community that the file does not name
6 reactions.
The model file names no subsystems; reactions are grouped by the subsystem or pathway that their identifiers have in BiGG, VMH, KEGG or MetaCyc, so a group may be only a fragment of its pathway.

1. glutaminase (GLUNpp), EC 1.4.1.13, 1.4.7.1, 3.5.1.2
   H2O + L-Glutamine → Ammonium + L-Glutamate  (periplasm)

2. glutamate dehydrogenase (NADP) (GLUDy), EC 1.4.1.13, 1.4.1.3, 1.4.1.4
   NADP+ + H2O + L-Glutamate ⇌ 2-Oxoglutarate + H+ + NADPH + Ammonium  (cytoplasm)

3. glutamate synthase (NADPH) (GLUSy), EC 1.4.1.13
   2-Oxoglutarate + H+ + L-Glutamine + NADPH → NADP+ + 2 L-Glutamate  (cytoplasm)

4. Glutamate Decarboxylase (GLUDC), EC 4.1.1.15
   L-Glutamate + H+ → 4-Aminobutanoate + CO2  (cytoplasm)

5. glutamine synthetase (GLNS), EC 6.3.1.2
   ATP + Ammonium + L-Glutamate → H+ + Phosphate + L-Glutamine + ADP  (cytoplasm)

6. glutaminase (GLUN), EC 1.4.1.13, 1.4.7.1, 3.5.1.2
   L-Glutamine + H2O → Ammonium + L-Glutamate  (cytoplasm)